Carotenoid biosynthesis in an organism or community that the file does not name
Subsystem of GFM_TBepimetabat4208_SEED_model (celawson87/reverseEcology), a genome-scale metabolic model of an organism or community that the file does not name. It holds 3 reactions and 1 gene.
The model file names no subsystems; reactions are grouped by the subsystem or pathway that their identifiers have in BiGG, VMH, KEGG or MetaCyc, so a group may be only a fragment of its pathway.

reaction | equation | compartment | EC | gene rule | PMID
rxn01489_c0: Geranylgeranyl-diphosphate:geranylgeranyl-diphosphate | 2 Geranylgeranyl diphosphate → PPi + Prephytoene diphosphate | cytosol_0 | 2.5.1.32 | kb|g.236069.CDS.45 | -
rxn05031_c0: prephytoene diphosphate:geranylgeranyl-diphosphate | Prephytoene diphosphate → Phytoene + PPi | cytosol_0 | 2.5.1.32 | kb|g.236069.CDS.45 | -
rxn02945_c0: prephytoene diphosphate:geranylgeranyl-diphosphate | Prephytoene diphosphate → 15-cis-Phytoene + PPi | cytosol_0 | 2.5.1.32 | kb|g.236069.CDS.45 | -